Exchange/demand reaction in Lachnospiraceae bacterium 7 1 58FAA
Subsystem of AGORA2 Lachnospiraceae bacterium 7 1 58FAA, a genome-scale metabolic model of Lachnospiraceae bacterium 7 1 58FAA, version 2.01. It holds 125 reactions and 130 genes.
Reactions are grouped by the subsystem they have in other AGORA2 strains.

reaction | equation | compartment | EC | gene rule | PMID
DM_atp_c_: Demand for ATP, Cytosolic | ATP + H2O -> ADP + H+ + phosphate | cytoplasm | - | - | -
dreplication: DNA replication | -> DNA replication | cytoplasm | - | (HMPREF0995_RS02030 or HMPREF0995_RS17180 or HMPREF0995_RS29135) and HMPREF0995_RS01715 and unknown gene and (HMPREF0995_RS19945 or HMPREF0995_RS14120 or HMPREF0995_RS16505 or HMPREF0995_RS26190 or HMPREF0995_RS18430 or HMPREF0995_RS17065 or HMPREF0995_RS19850 or HMPREF0995_RS08210 or HMPREF0995_RS23430 or HMPREF0995_RS04225 or HMPREF0995_RS17845 or HMPREF0995_RS20520 or HMPREF0995_RS08000 or HMPREF0995_RS18170) and HMPREF0995_RS01840 and HMPREF0995_RS01845 and (HMPREF0995_RS20545 or HMPREF0995_RS10385 or HMPREF0995_RS15820 or HMPREF0995_RS13320 or HMPREF0995_RS16345 or HMPREF0995_RS11505) and (HMPREF0995_RS01510 or HMPREF0995_RS08250) and HMPREF0995_RS12325 and unknown gene and HMPREF0995_RS03180 and (HMPREF0995_RS17365 or HMPREF0995_RS18100) and HMPREF0995_RS02070 and HMPREF0995_RS27005 and unknown gene and (HMPREF0995_RS13740 or HMPREF0995_RS15175) and HMPREF0995_RS05060 and (HMPREF0995_RS03145 or HMPREF0995_RS27000) and (HMPREF0995_RS11410 or HMPREF0995_RS03175 or HMPREF0995_RS16550) and HMPREF0995_RS15220 and HMPREF0995_RS03140 and unknown gene and HMPREF0995_RS03110 | -
pbiosynthesis: Protein biosynthesis | -> Protein biosynthesis | cytoplasm | - | HMPREF0995_RS08820 and HMPREF0995_RS27085 and HMPREF0995_RS17030 and HMPREF0995_RS09310 and HMPREF0995_RS27095 and HMPREF0995_RS04400 and HMPREF0995_RS22445 and HMPREF0995_RS22480 and HMPREF0995_RS05865 and HMPREF0995_RS18955 and HMPREF0995_RS08920 and HMPREF0995_RS02485 and HMPREF0995_RS22540 and HMPREF0995_RS18950 and unknown gene and HMPREF0995_RS08790 and HMPREF0995_RS15340 and HMPREF0995_RS08975 and HMPREF0995_RS08830 and HMPREF0995_RS08880 and HMPREF0995_RS00650 and unknown gene and (HMPREF0995_RS20300 or HMPREF0995_RS22495) and HMPREF0995_RS08805 and unknown gene and HMPREF0995_RS08870 and HMPREF0995_RS15100 and HMPREF0995_RS08810 and unknown gene and HMPREF0995_RS01160 and HMPREF0995_RS08845 and HMPREF0995_RS07620 and HMPREF0995_RS17675 and HMPREF0995_RS15105 and unknown gene and HMPREF0995_RS15470 and HMPREF0995_RS08815 and unknown gene and HMPREF0995_RS02085 and HMPREF0995_RS08865 and HMPREF0995_RS15825 and HMPREF0995_RS01705 and HMPREF0995_RS08795 and HMPREF0995_RS07625 and HMPREF0995_RS15245 and HMPREF0995_RS08850 and HMPREF0995_RS01320 and HMPREF0995_RS20285 and HMPREF0995_RS09315 and HMPREF0995_RS08890 and HMPREF0995_RS18920 and HMPREF0995_RS03185 and HMPREF0995_RS08885 and HMPREF0995_RS14290 and HMPREF0995_RS08860 and HMPREF0995_RS15815 and HMPREF0995_RS08840 and HMPREF0995_RS08935 and HMPREF0995_RS08855 and HMPREF0995_RS02105 and HMPREF0995_RS07025 and HMPREF0995_RS00880 and HMPREF0995_RS08800 and HMPREF0995_RS15345 and HMPREF0995_RS18940 and HMPREF0995_RS08835 and HMPREF0995_RS08875 and HMPREF0995_RS23360 and HMPREF0995_RS01920 and HMPREF0995_RS17685 and (HMPREF0995_RS06955 or HMPREF0995_RS02490) and HMPREF0995_RS08945 and HMPREF0995_RS08825 and HMPREF0995_RS03530 and HMPREF0995_RS08930 and HMPREF0995_RS08925 and HMPREF0995_RS00655 | -
rtranscription: RNA transcription | -> RNA transcription | cytoplasm | - | HMPREF0995_RS01145 and HMPREF0995_RS15180 and unknown genes and (HMPREF0995_RS05340 or HMPREF0995_RS05335) and unknown gene and HMPREF0995_RS08940 and HMPREF0995_RS05605 and (HMPREF0995_RS12745 or HMPREF0995_RS17070) and unknown gene and HMPREF0995_RS11890 and (HMPREF0995_RS15375 or HMPREF0995_RS11905) and HMPREF0995_RS03190 | -
Boundary reactions, cytoplasm, leaves the system: 4-Hydroxy-benzyl alcohol; 5-deoxyribose.
Boundary reactions, extracellular, both ways: meso-2,6-Diaminoheptanedioate; L-cysteate(1-); Acetoacetate; Acetaldehyde; Adenosylcobalamin; L-alanine; L-alanyl-L-aspartate; L-alanyl-L-glutamine; L-alanyl-L-glutamate; L-alanylglycine; L-alanyl-L-histidine; L-alanyl-L-leucine; L-alanyl-L-threonine; Allantoin; L-arabinose; L-arginine; L-aspartate; (R)-3-hydroxybutyrate; Biotin; Butyrate; butanesulfonate; calcium(2+); Cob(I)alamin; Cob(II)alamin; Cadmium; L-cysteinylglycine; Chloride; Carbon dioxide; Co2+; chromate; cytosine; Cu2+; laurate; Gemcitabine; 2,2-Difluorodeoxyuridine; 2-deoxy-D-ribose; Ethanolamine; ethanesulfonate; Ethanol; Fe2+; Fe3+; Ferrichrome; Folate; Formate; D-Fructose; Fumarate; D-Galactose; D-glucose; L-glutamate; Glycyl-L-asparagine; Glycyl-L-aspartate; glycine betaine; Glycerol 3-phosphate; Gly-Cys; Glycyl-L-glutamine; Glycyl-L-glutamate; Glycylleucine; Glycyl-L-methionine; Glycylphenylalanine; Glycylproline; Glycyl-L-tyrosine; proton; Water; hexanesulfonate; Hg2+; Hypoxanthine; L-isoleucine; Indole; Isethionic acid; potassium; Lactulose; L-leucine; Maltose; Maltohexaose; maltotriose; D-Methionine; L-methionine; L-methionyl-L-alanine; L-methionine-R-sulfoxide; L-Methionine Sulfoxide; magnesium; Mn2+; 3-(n-Morpholino)Propanesulfonic Acid; Menaquinone 7; methanesulfonate; Sodium; Ammonium; NMN; Nitrate; O2; octadecanoate (n-C18:0); Ornithine; Lead; L-phenylalanine; Protoheme; hydrogenphosphate; (R)-Pantothenate; Diphosphate; L-proline; Putrescine; R406; R788 (Fostamatinib); D-ribose; Riboflavin; sulfate; Spermidine; Succinate; sulfoacetate; Taurine; Thiamin; L-tryptophan; tetradecanoate (n-C14:0); L-tyrosine; uracil; L-valine; Xanthine; Zinc.
Boundary reactions, cytoplasm, both ways: Produced biomass; Peptidoglycan polymer (n-1 subunits).

Genes: HMPREF0995_RS02030, HMPREF0995_RS17180, HMPREF0995_RS29135, HMPREF0995_RS01715, HMPREF0995_RS19945, HMPREF0995_RS14120, HMPREF0995_RS16505, HMPREF0995_RS26190, HMPREF0995_RS18430, HMPREF0995_RS17065, HMPREF0995_RS19850, HMPREF0995_RS08210, HMPREF0995_RS23430, HMPREF0995_RS04225, HMPREF0995_RS17845, HMPREF0995_RS20520, HMPREF0995_RS08000, HMPREF0995_RS18170, HMPREF0995_RS01840, HMPREF0995_RS01845, HMPREF0995_RS20545, HMPREF0995_RS10385, HMPREF0995_RS15820, HMPREF0995_RS13320, HMPREF0995_RS16345, HMPREF0995_RS11505, HMPREF0995_RS01510, HMPREF0995_RS08250, HMPREF0995_RS12325, HMPREF0995_RS03180, HMPREF0995_RS17365, HMPREF0995_RS18100, HMPREF0995_RS02070, HMPREF0995_RS27005, HMPREF0995_RS13740, HMPREF0995_RS15175, HMPREF0995_RS05060, HMPREF0995_RS03145, HMPREF0995_RS27000, HMPREF0995_RS11410, HMPREF0995_RS03175, HMPREF0995_RS16550, HMPREF0995_RS15220, HMPREF0995_RS03140, HMPREF0995_RS03110, HMPREF0995_RS08820, HMPREF0995_RS27085, HMPREF0995_RS17030, HMPREF0995_RS09310, HMPREF0995_RS27095, HMPREF0995_RS04400, HMPREF0995_RS22445, HMPREF0995_RS22480, HMPREF0995_RS05865, HMPREF0995_RS18955, HMPREF0995_RS08920, HMPREF0995_RS02485, HMPREF0995_RS22540, HMPREF0995_RS18950, HMPREF0995_RS08790, HMPREF0995_RS15340, HMPREF0995_RS08975, HMPREF0995_RS08830, HMPREF0995_RS08880, HMPREF0995_RS00650, HMPREF0995_RS20300, HMPREF0995_RS22495, HMPREF0995_RS08805, HMPREF0995_RS08870, HMPREF0995_RS15100, HMPREF0995_RS08810, HMPREF0995_RS01160, HMPREF0995_RS08845, HMPREF0995_RS07620, HMPREF0995_RS17675, HMPREF0995_RS15105, HMPREF0995_RS15470, HMPREF0995_RS08815, HMPREF0995_RS02085, HMPREF0995_RS08865, HMPREF0995_RS15825, HMPREF0995_RS01705, HMPREF0995_RS08795, HMPREF0995_RS07625, HMPREF0995_RS15245, HMPREF0995_RS08850, HMPREF0995_RS01320, HMPREF0995_RS20285, HMPREF0995_RS09315, HMPREF0995_RS08890, HMPREF0995_RS18920, HMPREF0995_RS03185, HMPREF0995_RS08885, HMPREF0995_RS14290, HMPREF0995_RS08860, HMPREF0995_RS15815, HMPREF0995_RS08840, HMPREF0995_RS08935, HMPREF0995_RS08855, HMPREF0995_RS02105, HMPREF0995_RS07025, HMPREF0995_RS00880, HMPREF0995_RS08800, HMPREF0995_RS15345, HMPREF0995_RS18940, HMPREF0995_RS08835, HMPREF0995_RS08875, HMPREF0995_RS23360, HMPREF0995_RS01920, HMPREF0995_RS17685, HMPREF0995_RS06955, HMPREF0995_RS02490, HMPREF0995_RS08945, HMPREF0995_RS08825, HMPREF0995_RS03530, HMPREF0995_RS08930, HMPREF0995_RS08925, HMPREF0995_RS00655, HMPREF0995_RS01145, HMPREF0995_RS15180, HMPREF0995_RS05340, HMPREF0995_RS05335, HMPREF0995_RS08940, HMPREF0995_RS05605, HMPREF0995_RS12745, HMPREF0995_RS17070, HMPREF0995_RS11890, HMPREF0995_RS15375, HMPREF0995_RS11905, HMPREF0995_RS03190